Burkholderia.gladioli_2_model (LanCong07/maize): Inorganic Ion Transport and Metabolism
Organism: Burkholderia gladioli
6 reactions and 2 genes.
The model file names no subsystems; reactions are grouped by the subsystem or pathway that their identifiers have in BiGG, VMH, KEGG or MetaCyc, so a group may be only a fragment of its pathway.

- Cadmium [periplasm] → Cadmium [cytosol]. Cadmium (+2) transport in via permease (no H+), no gene assigned.
- 4 Fe2+ + 4 H+ + O2 → 4 Iron (Fe3+) + 2 H2O in the cytosol. Ferroxidase (EC 1.16.3.1), no gene assigned.
- Hydrogen sulfide + 2 O2 → 2 H+ + Sulfate in the cytosol. Hydrogen sulfide oxidation, spontaneous (no gene).
- ATP [cytosol] + H2O [cytosol] + Potassium [periplasm] → ADP [cytosol] + H+ [cytosol] + Potassium [cytosol] + Phosphate [cytosol]. Potassium ABC transporter (periplasm) (EC 3.6.3.10, 3.6.3.12), encoded by bin1_SPAdes_re_assembly_contigs_fa_7.
- 3 H+ [periplasm] + 2 Sodium [cytosol] → 3 H+ [cytosol] + 2 Sodium [periplasm]. Sodium proton antiporter (H:NA is 1.5) (periplasm), no gene assigned.
- H+ [periplasm] + Phosphate [periplasm] → H+ [cytosol] + Phosphate [cytosol]. Phosphate reversible transport via symport (periplasm), encoded by bin1_SPAdes_re_assembly_contigs_fa_46.

Genes: bin1_SPAdes_re_assembly_contigs_fa_7, bin1_SPAdes_re_assembly_contigs_fa_46